ecYeastGEM_HiT (SysBioChalmers/workshops): Glycolysis
Organism: Saccharomyces cerevisiae S288C
204 reactions and 60 genes.

reaction | equation | compartment | EC | gene rule | PMID
3-methyl-2-oxobutanoate decarboxylase (arm) | 3-methyl-2-oxobutanoate + H+ -> pmet_r_0062 | cytoplasm | - | PDC6 [YGR087C] or PDC1 [YLR044C] or PDC5 [YLR134W] | -
3-methyl-2-oxobutanoate decarboxylase (No1) | pmet_r_0062 + 4.4803e-06 prot_P26263 -> CO2 + isobutyraldehyde | cytoplasm | - | PDC6 [YGR087C] | -
aldehyde dehydrogenase (isobutyl alcohol, NAD) (arm) | H+ + isobutyraldehyde + NADH -> pmet_r_0182 | cytoplasm | - | ADH5 [YBR145W] or SFA1 [YDL168W] or ADH1 [YOL086C] | -
aldehyde dehydrogenase (isobutyl alcohol, NAD) (No1) | 3.1281e-05 prot_P38113 + pmet_r_0182 -> isobutanol + NAD | cytoplasm | - | ADH5 [YBR145W] | -
aldehyde dehydrogenase (isobutyl alcohol, NAD) (No2) | 8.0515e-06 prot_P32771 + pmet_r_0182 -> isobutanol + NAD | cytoplasm | - | SFA1 [YDL168W] | -
aldehyde dehydrogenase (isobutyl alcohol, NAD) (No3) | 3.0864e-07 prot_P00330 + pmet_r_0182 -> isobutanol + NAD | cytoplasm | - | ADH1 [YOL086C] | -
aldehyde dehydrogenase (isobutyl alcohol, NADP) (arm) | H+ + isobutyraldehyde + NADPH -> pmet_r_0184 | cytoplasm | - | ADH7 [YCR105W] or ADH6 [YMR318C] | -
aldehyde dehydrogenase (isobutyl alcohol, NADP) (No1) | 4.2735e-05 prot_P25377 + pmet_r_0184 -> isobutanol + NADP(+) | cytoplasm | - | ADH7 [YCR105W] | -
aldehyde dehydrogenase (acetaldehyde, NADP) (No1) | acetaldehyde + H2O + NADP(+) + 1.2626e-05 prot_P54115 -> acetate + 2 H+ + NADPH | cytoplasm | - | ALD6 [YPL061W] | -
acetyl-CoA synthetase (arm) | acetate + ATP + CoA -> pmet_r_0112 | cytoplasm | - | ACS1 [YAL054C] or ACS2 [YLR153C] | -
acetyl-CoA synthetase (No1) | pmet_r_0112 + 4.4516e-06 prot_Q01574 -> acetyl-CoA + AMP + diphosphate | cytoplasm | - | ACS1 [YAL054C] | -
acetyl-CoA synthetase (No2) | pmet_r_0112 + 4.4516e-06 prot_P52910 -> acetyl-CoA + AMP + diphosphate | cytoplasm | - | ACS2 [YLR153C] | -
aldehyde dehydrogenase (indole-3-acetaldehyde, NADP) (No1) | H2O + indol-3-ylacetaldehyde + NADP(+) + 1.2626e-05 prot_P54115 -> 2 H+ + indole-3-acetate + NADPH | cytoplasm | - | ALD6 [YPL061W] | -
aldehyde dehydrogenase (isobutyl alcohol, NADP) (No2) | 3.0864e-07 prot_Q04894 + pmet_r_0184 -> isobutanol + NADP(+) | cytoplasm | - | ADH6 [YMR318C] | -
3-methyl-2-oxobutanoate decarboxylase (No2) | pmet_r_0062 + 4.4803e-06 prot_P06169 -> CO2 + isobutyraldehyde | cytoplasm | - | PDC1 [YLR044C] | -
3-methyl-2-oxobutanoate decarboxylase (No3) | pmet_r_0062 + 4.4803e-06 prot_P16467 -> CO2 + isobutyraldehyde | cytoplasm | - | PDC5 [YLR134W] | -
3-methyl-2-oxopentanoate decarboxylase (arm) | (S)-3-methyl-2-oxopentanoate + H+ -> pmet_r_0064 | cytoplasm | - | THI3 [YDL080C] or PDC6 [YGR087C] or PDC1 [YLR044C] or PDC5 [YLR134W] | -
3-methyl-2-oxopentanoate decarboxylase (No1) | pmet_r_0064 + 0.001462 prot_Q07471 -> 2-methylbutanal + CO2 | cytoplasm | - | THI3 [YDL080C] | -
aldehyde dehydrogenase (2-methylbutanol, NAD) (arm) | 2-methylbutanal + H+ + NADH -> pmet_r_0166 | cytoplasm | - | ADH5 [YBR145W] or SFA1 [YDL168W] or ADH1 [YOL086C] | -
aldehyde dehydrogenase (2-methylbutanol, NAD) (No1) | pmet_r_0166 + 3.1281e-05 prot_P38113 -> 2-methylbutanol + NAD | cytoplasm | - | ADH5 [YBR145W] | -
aldehyde dehydrogenase (2-methylbutanol, NAD) (No2) | pmet_r_0166 + 8.0515e-06 prot_P32771 -> 2-methylbutanol + NAD | cytoplasm | - | SFA1 [YDL168W] | -
aldehyde dehydrogenase (2-methylbutanol, NAD) (No3) | pmet_r_0166 + 3.0864e-07 prot_P00330 -> 2-methylbutanol + NAD | cytoplasm | - | ADH1 [YOL086C] | -
aldehyde dehydrogenase (2-methylbutanol, NADP) (arm) | 2-methylbutanal + H+ + NADPH -> pmet_r_0168 | cytoplasm | - | ADH7 [YCR105W] or YPR1 [YDR368W] or ADH6 [YMR318C] | -
aldehyde dehydrogenase (2-methylbutanol, NADP) (No1) | pmet_r_0168 + 4.2735e-05 prot_P25377 -> 2-methylbutanol + NADP(+) | cytoplasm | - | ADH7 [YCR105W] | -
aldehyde dehydrogenase (2-methylbutanol, NADP) (No2) | 2.3641e-06 prot_Q12458 + pmet_r_0168 -> 2-methylbutanol + NADP(+) | cytoplasm | - | YPR1 [YDR368W] | -
aldehyde dehydrogenase (2-methylbutanol, NADP) (No3) | pmet_r_0168 + 3.0864e-07 prot_Q04894 -> 2-methylbutanol + NADP(+) | cytoplasm | - | ADH6 [YMR318C] | -
3-methyl-2-oxopentanoate decarboxylase (No2) | 4.4803e-06 prot_P26263 + pmet_r_0064 -> 2-methylbutanal + CO2 | cytoplasm | - | PDC6 [YGR087C] | -
3-methyl-2-oxopentanoate decarboxylase (No3) | 4.4803e-06 prot_P06169 + pmet_r_0064 -> 2-methylbutanal + CO2 | cytoplasm | - | PDC1 [YLR044C] | -
3-methyl-2-oxopentanoate decarboxylase (No4) | 4.4803e-06 prot_P16467 + pmet_r_0064 -> 2-methylbutanal + CO2 | cytoplasm | - | PDC5 [YLR134W] | -
4-methyl-2-oxopentanoate decarboxylase (No1) | 4-methyl-2-oxopentanoate + H+ + 3.268e-05 prot_Q07471 -> 3-methylbutanal + CO2 | cytoplasm | - | THI3 [YDL080C] | -
aldehyde dehydrogenase (isoamyl alcohol, NAD) (arm) | 3-methylbutanal + H+ + NADH -> pmet_r_0179 | cytoplasm | - | ADH5 [YBR145W] or SFA1 [YDL168W] or ADH1 [YOL086C] | -
aldehyde dehydrogenase (isoamyl alcohol, NAD) (No1) | 3.1281e-05 prot_P38113 + pmet_r_0179 -> isoamylol + NAD | cytoplasm | - | ADH5 [YBR145W] | -
aldehyde dehydrogenase (isoamyl alcohol, NAD) (No2) | 8.0515e-06 prot_P32771 + pmet_r_0179 -> isoamylol + NAD | cytoplasm | - | SFA1 [YDL168W] | -
aldehyde dehydrogenase (isoamyl alcohol, NAD) (No3) | 3.0864e-07 prot_P00330 + pmet_r_0179 -> isoamylol + NAD | cytoplasm | - | ADH1 [YOL086C] | -
aldehyde dehydrogenase (isoamyl alcohol, NADP) (arm) | 3-methylbutanal + H+ + NADPH -> pmet_r_0181 | cytoplasm | - | ADH7 [YCR105W] or ADH6 [YMR318C] | -
aldehyde dehydrogenase (isoamyl alcohol, NADP) (No1) | 2.8993e-08 prot_P25377 + pmet_r_0181 -> isoamylol + NADP(+) | cytoplasm | - | ADH7 [YCR105W] | -
aldehyde dehydrogenase (isoamyl alcohol, NADP) (No2) | 3.0864e-07 prot_Q04894 + pmet_r_0181 -> isoamylol + NADP(+) | cytoplasm | - | ADH6 [YMR318C] | -
acetyl-CoA synthetase nuclear (No1) | acetate [nucleus] + ATP [nucleus] + CoA [nucleus] + 4.4516e-06 prot_P52910 [cytoplasm] -> acetyl-CoA [nucleus] + AMP [nucleus] + diphosphate [nucleus] | several | - | ACS2 [YLR153C] | -
mitochondrial alcohol dehydrogenase (arm) | acetaldehyde + H+ + NADH -> pmet_r_0165 | mitochondrion | - | ADH4 [YGL256W] or ADH3 [YMR083W] | -
mitochondrial alcohol dehydrogenase (No1) | pmet_r_0165 [mitochondrion] + 3.0864e-07 prot_P10127 [cytoplasm] -> ethanol [mitochondrion] + NAD [mitochondrion] | several | - | ADH4 [YGL256W] | -
mitochondrial alcohol dehydrogenase (No2) | pmet_r_0165 [mitochondrion] + 9.8155e-07 prot_P07246 [cytoplasm] -> ethanol [mitochondrion] + NAD [mitochondrion] | several | - | ADH3 [YMR083W] | -
aldehyde dehydrogenase (2-methylbutanol, NAD) (arm) | 2-methylbutanal + H+ + NADH -> pmet_r_0167 | mitochondrion | - | ADH4 [YGL256W] or ADH3 [YMR083W] | -
aldehyde dehydrogenase (2-methylbutanol, NAD) (No1) | 3.0864e-07 prot_P10127 [cytoplasm] + pmet_r_0167 [mitochondrion] -> 2-methylbutanol [mitochondrion] + NAD [mitochondrion] | several | - | ADH4 [YGL256W] | -
aldehyde dehydrogenase (2-methylbutanol, NAD) (No2) | 3.1281e-05 prot_P07246 [cytoplasm] + pmet_r_0167 [mitochondrion] -> 2-methylbutanol [mitochondrion] + NAD [mitochondrion] | several | - | ADH3 [YMR083W] | -
aldehyde dehydrogenase (2-phenylethanol, NAD) (arm) | H+ + NADH + phenylacetaldehyde -> pmet_r_0169 | cytoplasm | - | ADH5 [YBR145W] or SFA1 [YDL168W] or ADH1 [YOL086C] | -
aldehyde dehydrogenase (2-phenylethanol, NAD) (No1) | 3.1281e-05 prot_P38113 + pmet_r_0169 -> 2-phenylethanol + NAD | cytoplasm | - | ADH5 [YBR145W] | -
aldehyde dehydrogenase (2-phenylethanol, NAD) (No2) | 8.0515e-06 prot_P32771 + pmet_r_0169 -> 2-phenylethanol + NAD | cytoplasm | - | SFA1 [YDL168W] | -
aldehyde dehydrogenase (2-phenylethanol, NAD) (No3) | 3.0864e-07 prot_P00330 + pmet_r_0169 -> 2-phenylethanol + NAD | cytoplasm | - | ADH1 [YOL086C] | -
aldehyde dehydrogenase (2-phenylethanol, NAD) (arm) | H+ + NADH + phenylacetaldehyde -> pmet_r_0170 | mitochondrion | - | ADH4 [YGL256W] or ADH3 [YMR083W] | -
aldehyde dehydrogenase (2-phenylethanol, NAD) (No1) | 3.0864e-07 prot_P10127 [cytoplasm] + pmet_r_0170 [mitochondrion] -> 2-phenylethanol [mitochondrion] + NAD [mitochondrion] | several | - | ADH4 [YGL256W] | -
aldehyde dehydrogenase (2-phenylethanol, NAD) (No2) | 3.1281e-05 prot_P07246 [cytoplasm] + pmet_r_0170 [mitochondrion] -> 2-phenylethanol [mitochondrion] + NAD [mitochondrion] | several | - | ADH3 [YMR083W] | -
aldehyde dehydrogenase (2-phenylethanol, NADP) (arm) | H+ + NADPH + phenylacetaldehyde -> pmet_r_0171 | cytoplasm | - | ADH7 [YCR105W] or ADH6 [YMR318C] | -
aldehyde dehydrogenase (2-phenylethanol, NADP) (No1) | 4.2735e-05 prot_P25377 + pmet_r_0171 -> 2-phenylethanol + NADP(+) | cytoplasm | - | ADH7 [YCR105W] | -
aldehyde dehydrogenase (2-phenylethanol, NADP) (No2) | 3.0864e-07 prot_Q04894 + pmet_r_0171 -> 2-phenylethanol + NADP(+) | cytoplasm | - | ADH6 [YMR318C] | -
aldehyde dehydrogenase (3-aminopropanal, NAD) (arm) | 3-aminopropanal + H2O + NAD -> pmet_r_0172 | cytoplasm | - | HFD1 [YMR110C] or ALD3 [YMR169C] or ALD2 [YMR170C] | -
aldehyde dehydrogenase (3-aminopropanal, NAD) (No1) | pmet_r_0172 + 4.1152e-06 prot_Q04458 -> beta-alanine + 2 H+ + NADH | cytoplasm | - | HFD1 [YMR110C] | -
aldehyde dehydrogenase (3-aminopropanal, NAD) (No2) | pmet_r_0172 + 4.1152e-06 prot_P54114 -> beta-alanine + 2 H+ + NADH | cytoplasm | - | ALD3 [YMR169C] | -
aldehyde dehydrogenase (3-aminopropanal, NAD) (No3) | pmet_r_0172 + 8.7627e-06 prot_P47771 -> beta-alanine + 2 H+ + NADH | cytoplasm | - | ALD2 [YMR170C] | -
aldehyde dehydrogenase (acetylaldehyde, NAD) (No1) | acetaldehyde [mitochondrion] + H2O [mitochondrion] + NAD [mitochondrion] + 7.7375e-06 prot_P46367 [cytoplasm] -> acetate [mitochondrion] + 2 H+ [mitochondrion] + NADH [mitochondrion] | several | - | ALD4 [YOR374W] | -
acetyl-CoA synthetase (No1) | acetate [mitochondrion] + ATP [mitochondrion] + CoA [mitochondrion] + 4.4516e-06 prot_Q01574 [cytoplasm] -> acetyl-CoA [mitochondrion] + AMP [mitochondrion] + diphosphate [mitochondrion] | several | - | ACS1 [YAL054C] | -
aldehyde dehydrogenase (acetylaldehyde, NADP) (arm) | acetaldehyde + H2O + NADP(+) -> pmet_r_0175 | mitochondrion | - | ALD5 [YER073W] or ALD4 [YOR374W] | -
aldehyde dehydrogenase (acetylaldehyde, NADP) (No1) | pmet_r_0175 [mitochondrion] + 7.7375e-06 prot_P40047 [cytoplasm] -> acetate [mitochondrion] + 2 H+ [mitochondrion] + NADPH [mitochondrion] | several | - | ALD5 [YER073W] | -
aldehyde dehydrogenase (acetylaldehyde, NADP) (No2) | 7.7375e-06 prot_P46367 [cytoplasm] + pmet_r_0175 [mitochondrion] -> acetate [mitochondrion] + 2 H+ [mitochondrion] + NADPH [mitochondrion] | several | - | ALD4 [YOR374W] | -
aldehyde dehydrogenase (indole-3-acetaldehyde, NAD) (No1) | H2O [mitochondrion] + indol-3-ylacetaldehyde [mitochondrion] + NAD [mitochondrion] + 3.9085e-06 prot_P46367 [cytoplasm] -> 2 H+ [mitochondrion] + indole-3-acetate [mitochondrion] + NADH [mitochondrion] | several | - | ALD4 [YOR374W] | -
aldehyde dehydrogenase (indole-3-acetaldehyde, NADP) (arm) | H2O + indol-3-ylacetaldehyde + NADP(+) -> pmet_r_0178 | mitochondrion | - | ALD5 [YER073W] or ALD4 [YOR374W] | -
aldehyde dehydrogenase (indole-3-acetaldehyde, NADP) (No1) | 3.9085e-06 prot_P40047 [cytoplasm] + pmet_r_0178 [mitochondrion] -> 2 H+ [mitochondrion] + indole-3-acetate [mitochondrion] + NADPH [mitochondrion] | several | - | ALD5 [YER073W] | -
aldehyde dehydrogenase (indole-3-acetaldehyde, NADP) (No2) | 3.9085e-06 prot_P46367 [cytoplasm] + pmet_r_0178 [mitochondrion] -> 2 H+ [mitochondrion] + indole-3-acetate [mitochondrion] + NADPH [mitochondrion] | several | - | ALD4 [YOR374W] | -
aldehyde dehydrogenase (isoamyl alcohol, NAD) (arm) | 3-methylbutanal + H+ + NADH -> pmet_r_0180 | mitochondrion | - | ADH4 [YGL256W] or ADH3 [YMR083W] | -
aldehyde dehydrogenase (isoamyl alcohol, NAD) (No1) | 3.0864e-07 prot_P10127 [cytoplasm] + pmet_r_0180 [mitochondrion] -> isoamylol [mitochondrion] + NAD [mitochondrion] | several | - | ADH4 [YGL256W] | -
aldehyde dehydrogenase (isoamyl alcohol, NAD) (No2) | 3.1281e-05 prot_P07246 [cytoplasm] + pmet_r_0180 [mitochondrion] -> isoamylol [mitochondrion] + NAD [mitochondrion] | several | - | ADH3 [YMR083W] | -
aldehyde dehydrogenase (isobutyl alcohol, NAD) (arm) | H+ + isobutyraldehyde + NADH -> pmet_r_0183 | mitochondrion | - | ADH4 [YGL256W] or ADH3 [YMR083W] | -
aldehyde dehydrogenase (isobutyl alcohol, NAD) (No1) | 3.0864e-07 prot_P10127 [cytoplasm] + pmet_r_0183 [mitochondrion] -> isobutanol [mitochondrion] + NAD [mitochondrion] | several | - | ADH4 [YGL256W] | -
aldehyde dehydrogenase (isobutyl alcohol, NAD) (No2) | 3.1281e-05 prot_P07246 [cytoplasm] + pmet_r_0183 [mitochondrion] -> isobutanol [mitochondrion] + NAD [mitochondrion] | several | - | ADH3 [YMR083W] | -
aldehyde dehydrogenase (phenylacetaldehyde, NAD) (arm) | H2O + NAD + phenylacetaldehyde -> pmet_r_0185 | cytoplasm | - | ALD3 [YMR169C] or ALD2 [YMR170C] | -
aldehyde dehydrogenase (phenylacetaldehyde, NAD) (No1) | 5.5556e-06 prot_P54114 + pmet_r_0185 -> 2 H+ + NADH + phenylacetic acid | cytoplasm | - | ALD3 [YMR169C] | -
aldehyde dehydrogenase (phenylacetaldehyde, NAD) (No2) | 8.7627e-06 prot_P47771 + pmet_r_0185 -> 2 H+ + NADH + phenylacetic acid | cytoplasm | - | ALD2 [YMR170C] | -
aldehyde dehydrogenase (tryptophol, NAD) (arm) | H+ + indol-3-ylacetaldehyde + NADH -> pmet_r_0187 | mitochondrion | - | ADH4 [YGL256W] or ADH3 [YMR083W] | -
aldehyde dehydrogenase (tryptophol, NAD) (No1) | 3.0864e-07 prot_P10127 [cytoplasm] + pmet_r_0187 [mitochondrion] -> NAD [mitochondrion] + tryptophol [mitochondrion] | several | - | ADH4 [YGL256W] | -
aldehyde dehydrogenase (tryptophol, NAD) (No2) | 3.1281e-05 prot_P07246 [cytoplasm] + pmet_r_0187 [mitochondrion] -> NAD [mitochondrion] + tryptophol [mitochondrion] | several | - | ADH3 [YMR083W] | -
Aminobutyraldehyde dehydrogenase (No1) | 4-aminobutanal [mitochondrion] + H2O [mitochondrion] + NAD [mitochondrion] + 3.9085e-06 prot_P46367 [cytoplasm] -> gamma-aminobutyrate [mitochondrion] + 2 H+ [mitochondrion] + NADH [mitochondrion] | several | - | ALD4 [YOR374W] | -
formaldehyde dehydrogenase (No1) | formaldehyde + glutathione + NAD + 0.00021701 prot_P32771 -> H+ + NADH + S-formylglutathione | cytoplasm | - | SFA1 [YDL168W] | -
glycine cleavage system (No1) | L-glycine [mitochondrion] + NAD [mitochondrion] + THF [mitochondrion] + 1.6898e-07 prot_P09624 [cytoplasm] + 1.6898e-07 prot_P39726 [cytoplasm] + 1.6898e-07 prot_P48015 [cytoplasm] + 1.6898e-07 prot_P49095 [cytoplasm] -> 5,10-methylenetetrahydrofolate [mitochondrion] + ammonium [mitochondrion] + CO2 [mitochondrion] + NADH [mitochondrion] | several | - | GCV3 [YAL044C] and GCV1 [YDR019C] and LPD1 [YFL018C] and GCV2 [YMR189W] | -
hexokinase (D-fructose:ATP) (arm) | ATP + D-fructose -> pmet_r_0533 | cytoplasm | - | NGK1 [YLR446W] or HXK1 [YFR053C] or HXK2 [YGL253W] | -
hexokinase (D-fructose:ATP) (No1) | pmet_r_0533 + 4.4587e-06 prot_Q06204 -> ADP + D-fructose 6-phosphate + H+ | cytoplasm | - | NGK1 [YLR446W] | -
phosphofructokinase (arm) | ATP + D-fructose 6-phosphate -> pmet_r_0886 | cytoplasm | - | PFK2 [YMR205C] or (PFK1 [YGR240C] and PFK2 [YMR205C]) | -
phosphofructokinase (No1) | pmet_r_0886 + 7.7809e-07 prot_P16862 -> ADP + D-fructose 1,6-bisphosphate + H+ | cytoplasm | - | PFK2 [YMR205C] | -
fructose-bisphosphatase (No1) | D-fructose 1,6-bisphosphate + H2O + 3.9853e-06 prot_P09201 -> D-fructose 6-phosphate + phosphate | cytoplasm | - | FBP1 [YLR377C] | -
glucose-6-phosphate isomerase (reversible) (No1) | D-fructose 6-phosphate + 4.0552e-07 prot_P12709 -> D-glucose 6-phosphate | cytoplasm | - | PGI1 [YBR196C] | -
glucose-6-phosphate isomerase (No1) | D-glucose 6-phosphate + 4.0552e-07 prot_P12709 -> D-fructose 6-phosphate | cytoplasm | - | PGI1 [YBR196C] | -
phosphoglucomutase (arm) | D-glucose 6-phosphate -> pmet_r_0888 | cytoplasm | - | PGM2 [YMR105C] or PGM1 [YKL127W] | -
phosphoglucomutase (No1) | pmet_r_0888 + 1.292e-06 prot_P37012 -> D-glucose 1-phosphate | cytoplasm | - | PGM2 [YMR105C] | -
phosphoglucomutase (reversible) (arm) | D-glucose 1-phosphate -> pmet_r_0888_REV | cytoplasm | - | PGM2 [YMR105C] or PGM1 [YKL127W] | -
phosphoglucomutase (reversible) (No1) | 1.292e-06 prot_P37012 + pmet_r_0888_REV -> D-glucose 6-phosphate | cytoplasm | - | PGM2 [YMR105C] | -
phosphoglucomutase (reversible) (No2) | 1.292e-06 prot_P33401 + pmet_r_0888_REV -> D-glucose 6-phosphate | cytoplasm | - | PGM1 [YKL127W] | -
phosphoglucomutase (No2) | pmet_r_0888 + 1.292e-06 prot_P33401 -> D-glucose 1-phosphate | cytoplasm | - | PGM1 [YKL127W] | -
fructose-bisphosphate aldolase (No1) | D-fructose 1,6-bisphosphate + 8.547e-06 prot_P14540 -> dihydroxyacetone phosphate + glyceraldehyde 3-phosphate | cytoplasm | - | FBA1 [YKL060C] | -
triose-phosphate isomerase (No1) | dihydroxyacetone phosphate + 3.2067e-08 prot_P00942 -> glyceraldehyde 3-phosphate | cytoplasm | - | TPI1 [YDR050C] | -
glyceraldehyde-3-phosphate dehydrogenase (arm) | glyceraldehyde 3-phosphate + NAD + phosphate -> pmet_r_0486 | cytoplasm | - | TDH3 [YGR192C] or TDH1 [YJL052W] or TDH2 [YJR009C] | -
glyceraldehyde-3-phosphate dehydrogenase (No1) | pmet_r_0486 + 3.0525e-05 prot_P00359 -> 1,3-bisphospho-D-glycerate + H+ + NADH | cytoplasm | - | TDH3 [YGR192C] | -
diphosphoglyceromutase (No1) | 1,3-bisphospho-D-glycerate + 4.8225e-07 prot_P00950 -> 2,3-bisphospho-D-glyceric acid + H+ | cytoplasm | - | GPM1 [YKL152C] | -
diphosphoglyceromutase (reversible) (No1) | 2,3-bisphospho-D-glyceric acid + H+ + 4.8225e-07 prot_P00950 -> 1,3-bisphospho-D-glycerate | cytoplasm | - | GPM1 [YKL152C] | -
phosphoglycerate kinase (No1) | 1,3-bisphospho-D-glycerate + ADP + 5.1757e-07 prot_P00560 -> 3-phosphonato-D-glycerate(3-) + ATP | cytoplasm | - | PGK1 [YCR012W] | -
phosphoglycerate mutase (arm) | 3-phosphonato-D-glycerate(3-) -> pmet_r_0893 | cytoplasm | - | YOR283W or GPM1 [YKL152C] | -
phosphoglycerate mutase (No1) | pmet_r_0893 + 3.3347e-07 prot_Q12040 -> 2-phospho-D-glyceric acid | cytoplasm | - | YOR283W | -
enolase (arm) | 2-phospho-D-glyceric acid -> pmet_r_0366 | cytoplasm | - | ERR2 [YPL281C] or ENO1 [YGR254W] or ENO2 [YHR174W] or ERR3 [YMR323W] or ERR1 [YOR393W] | -
enolase (No1) | pmet_r_0366 + 1.2077e-06 prot_P0CX11 -> H2O + phosphoenolpyruvate | cytoplasm | - | ERR2 [YPL281C] | -
pyruvate kinase (arm) | ADP + H+ + phosphoenolpyruvate -> pmet_r_0962 | cytoplasm | - | CDC19 [YAL038W] or PYK2 [YOR347C] | -
pyruvate kinase (No1) | pmet_r_0962 + 1.1973e-06 prot_P00549 -> ATP + pyruvate | cytoplasm | - | CDC19 [YAL038W] | -
pyruvate decarboxylase (arm) | H+ + pyruvate -> pmet_r_0959 | cytoplasm | - | PDC6 [YGR087C] or PDC1 [YLR044C] or PDC5 [YLR134W] | -
pyruvate decarboxylase (No1) | 4.4803e-06 prot_P26263 + pmet_r_0959 -> acetaldehyde + CO2 | cytoplasm | - | PDC6 [YGR087C] | -
acetaldehyde condensation (arm) | 2 acetaldehyde -> pmet_r_0095 | cytoplasm | - | PDC6 [YGR087C] or PDC1 [YLR044C] or PDC5 [YLR134W] | -
acetaldehyde condensation (No1) | 4.4803e-06 prot_P26263 + pmet_r_0095 -> (R)-acetoin | cytoplasm | - | PDC6 [YGR087C] | -
acetaldehyde condensation (No2) | 4.4803e-06 prot_P06169 + pmet_r_0095 -> (R)-acetoin | cytoplasm | - | PDC1 [YLR044C] | -
acetaldehyde condensation (No3) | 4.4803e-06 prot_P16467 + pmet_r_0095 -> (R)-acetoin | cytoplasm | - | PDC5 [YLR134W] | -
pyruvate decarboxylase (acetoin-forming) (arm) | acetaldehyde + H+ + pyruvate -> pmet_r_0960 | cytoplasm | - | PDC6 [YGR087C] or PDC1 [YLR044C] or PDC5 [YLR134W] | -
pyruvate decarboxylase (acetoin-forming) (No1) | 4.4803e-06 prot_P26263 + pmet_r_0960 -> (R)-acetoin + CO2 | cytoplasm | - | PDC6 [YGR087C] | -
pyruvate decarboxylase (acetoin-forming) (No2) | 1.91571e-06 prot_P06169 + pmet_r_0960 -> (R)-acetoin + CO2 | cytoplasm | - | PDC1 [YLR044C] | -
pyruvate decarboxylase (acetoin-forming) (No3) | 4.4803e-06 prot_P16467 + pmet_r_0960 -> (R)-acetoin + CO2 | cytoplasm | - | PDC5 [YLR134W] | -
alcohol dehydrogenase, (acetaldehyde to ethanol) (arm) | acetaldehyde + H+ + NADH -> pmet_r_2115 | cytoplasm | - | ADH5 [YBR145W] or ADH1 [YOL086C] | -
alcohol dehydrogenase, (acetaldehyde to ethanol) (No1) | 9.8155e-07 prot_P38113 + pmet_r_2115 -> ethanol + NAD | cytoplasm | - | ADH5 [YBR145W] | -
alcohol dehydrogenase (ethanol to acetaldehyde) (No1) | ethanol + NAD + 1.9425e-06 prot_P00331 -> acetaldehyde + H+ + NADH | cytoplasm | - | ADH2 [YMR303C] | -
acetaldehyde dehydrogenase (arm) | acetaldehyde + H2O + NAD -> pmet_r_2116 | cytoplasm | - | HFD1 [YMR110C] or ALD2 [YMR170C] or ALD5 [YER073W] or ALD4 [YOR374W] | -
acetaldehyde dehydrogenase (No1) | 1.41e-05 prot_Q04458 + pmet_r_2116 -> acetate + H+ + NADH | cytoplasm | - | HFD1 [YMR110C] | -
acetaldehyde dehydrogenase (No2) | 8.7627e-06 prot_P47771 + pmet_r_2116 -> acetate + H+ + NADH | cytoplasm | - | ALD2 [YMR170C] | -
acetaldehyde dehydrogenase (No3) | 7.7375e-06 prot_P40047 + pmet_r_2116 -> acetate + H+ + NADH | cytoplasm | - | ALD5 [YER073W] | -
acetaldehyde dehydrogenase (No4) | 7.7375e-06 prot_P46367 + pmet_r_2116 -> acetate + H+ + NADH | cytoplasm | - | ALD4 [YOR374W] | -
alcohol dehydrogenase, (acetaldehyde to ethanol) (No2) | 3.0864e-07 prot_P00330 + pmet_r_2115 -> ethanol + NAD | cytoplasm | - | ADH1 [YOL086C] | -
pyruvate decarboxylase (No2) | 1.91571e-06 prot_P06169 + pmet_r_0959 -> acetaldehyde + CO2 | cytoplasm | - | PDC1 [YLR044C] | -
pyruvate decarboxylase (No3) | 4.4803e-06 prot_P16467 + pmet_r_0959 -> acetaldehyde + CO2 | cytoplasm | - | PDC5 [YLR134W] | -
pyruvate kinase (No2) | pmet_r_0962 + 1.1973e-06 prot_P52489 -> ATP + pyruvate | cytoplasm | - | PYK2 [YOR347C] | -
enolase (reversible) (arm) | H2O + phosphoenolpyruvate -> pmet_r_0366_REV | cytoplasm | - | ERR2 [YPL281C] or ENO1 [YGR254W] or ENO2 [YHR174W] or ERR3 [YMR323W] or ERR1 [YOR393W] | -
enolase (reversible) (No1) | 8.1531e-06 prot_P0CX11 + pmet_r_0366_REV -> 2-phospho-D-glyceric acid | cytoplasm | - | ERR2 [YPL281C] | -
phosphoglycerate mutase (reversible) (arm) | 2-phospho-D-glyceric acid -> pmet_r_0893_REV | cytoplasm | - | YOR283W or GPM1 [YKL152C] | -
phosphoglycerate mutase (reversible) (No1) | 3.3347e-07 prot_Q12040 + pmet_r_0893_REV -> 3-phosphonato-D-glycerate(3-) | cytoplasm | - | YOR283W | -
phosphoglycerate kinase (reversible) (No1) | 3-phosphonato-D-glycerate(3-) + ATP + 5.1757e-07 prot_P00560 -> 1,3-bisphospho-D-glycerate + ADP | cytoplasm | - | PGK1 [YCR012W] | -
glyceraldehyde-3-phosphate dehydrogenase (reversible) (arm) | 1,3-bisphospho-D-glycerate + H+ + NADH -> pmet_r_0486_REV | cytoplasm | - | TDH3 [YGR192C] or TDH1 [YJL052W] or TDH2 [YJR009C] | -
glyceraldehyde-3-phosphate dehydrogenase (reversible) (No1) | 3.0525e-05 prot_P00359 + pmet_r_0486_REV -> glyceraldehyde 3-phosphate + NAD + phosphate | cytoplasm | - | TDH3 [YGR192C] | -
fructose-bisphosphate aldolase (reversible) (No1) | dihydroxyacetone phosphate + glyceraldehyde 3-phosphate + 8.547e-06 prot_P14540 -> D-fructose 1,6-bisphosphate | cytoplasm | - | FBA1 [YKL060C] | -
triose-phosphate isomerase (reversible) (No1) | glyceraldehyde 3-phosphate + 3.2067e-08 prot_P00942 -> dihydroxyacetone phosphate | cytoplasm | - | TPI1 [YDR050C] | -
D-fructose 1-phosphate D-glyceraldehyde-3-phosphate-lyase (reversible) (No1) | D-glyceraldehyde + dihydroxyacetone phosphate -> D-fructose 1-phosphate | cytoplasm | - | FBA1 [YKL060C] | -
D-fructose 1-phosphate D-glyceraldehyde-3-phosphate-lyase (No1) | D-fructose 1-phosphate -> D-glyceraldehyde + dihydroxyacetone phosphate | cytoplasm | - | FBA1 [YKL060C] | -
sedoheptulose 1,7-bisphosphate D-glyceraldehyde-3-phosphate-lyase (reversible) (No1) | D-erythrose 4-phosphate + dihydroxyacetone phosphate -> sedoheptulose 1,7-bisphosphate | cytoplasm | - | FBA1 [YKL060C] | -
sedoheptulose 1,7-bisphosphate D-glyceraldehyde-3-phosphate-lyase (No1) | sedoheptulose 1,7-bisphosphate -> D-erythrose 4-phosphate + dihydroxyacetone phosphate | cytoplasm | - | FBA1 [YKL060C] | -
sedoheptulose bisphosphatase (No1) | sedoheptulose 1,7-bisphosphate + 6.6138e-05 prot_P36136 -> phosphate + sedoheptulose 7-phosphate | cytoplasm | - | SHB17 [YKR043C] | -
phosphofructokinase (s7p) (arm) | ATP + sedoheptulose 7-phosphate -> pmet_r_0887 | cytoplasm | - | PFK2 [YMR205C] or (PFK1 [YGR240C] and PFK2 [YMR205C]) | -
phosphofructokinase (s7p) (No1) | 7.7809e-07 prot_P16862 + pmet_r_0887 -> ADP + H+ + sedoheptulose 1,7-bisphosphate | cytoplasm | - | PFK2 [YMR205C] | -
phosphofructokinase (s7p) (No2) | 4.3268e-07 prot_P16862 + 4.3268e-07 prot_P16861 + pmet_r_0887 -> ADP + H+ + sedoheptulose 1,7-bisphosphate | cytoplasm | - | PFK1 [YGR240C] and PFK2 [YMR205C] | -
glyceraldehyde-3-phosphate dehydrogenase (reversible) (No2) | 9.57854e-06 prot_P00360 + pmet_r_0486_REV -> glyceraldehyde 3-phosphate + NAD + phosphate | cytoplasm | - | TDH1 [YJL052W] | -
glyceraldehyde-3-phosphate dehydrogenase (reversible) (No3) | 1.66334e-05 prot_P00358 + pmet_r_0486_REV -> glyceraldehyde 3-phosphate + NAD + phosphate | cytoplasm | - | TDH2 [YJR009C] | -
phosphoglycerate mutase (reversible) (No2) | 4.8225e-07 prot_P00950 + pmet_r_0893_REV -> 3-phosphonato-D-glycerate(3-) | cytoplasm | - | GPM1 [YKL152C] | -
enolase (reversible) (No2) | 1.20773e-06 prot_P00924 + pmet_r_0366_REV -> 2-phospho-D-glyceric acid | cytoplasm | - | ENO1 [YGR254W] | -
enolase (reversible) (No3) | 3.9124e-06 prot_P00925 + pmet_r_0366_REV -> 2-phospho-D-glyceric acid | cytoplasm | - | ENO2 [YHR174W] | -
enolase (reversible) (No4) | 8.1531e-06 prot_P42222 + pmet_r_0366_REV -> 2-phospho-D-glyceric acid | cytoplasm | - | ERR3 [YMR323W] | -
enolase (reversible) (No5) | 8.1531e-06 prot_P0CX10 + pmet_r_0366_REV -> 2-phospho-D-glyceric acid | cytoplasm | - | ERR1 [YOR393W] | -
enolase (No2) | pmet_r_0366 + 1.20773e-06 prot_P00924 -> H2O + phosphoenolpyruvate | cytoplasm | - | ENO1 [YGR254W] | -
enolase (No3) | pmet_r_0366 + 3.9124e-06 prot_P00925 -> H2O + phosphoenolpyruvate | cytoplasm | - | ENO2 [YHR174W] | -
enolase (No4) | pmet_r_0366 + 1.2077e-06 prot_P42222 -> H2O + phosphoenolpyruvate | cytoplasm | - | ERR3 [YMR323W] | -
enolase (No5) | pmet_r_0366 + 1.2077e-06 prot_P0CX10 -> H2O + phosphoenolpyruvate | cytoplasm | - | ERR1 [YOR393W] | -
phosphoglycerate mutase (No2) | 4.8225e-07 prot_P00950 + pmet_r_0893 -> 2-phospho-D-glyceric acid | cytoplasm | - | GPM1 [YKL152C] | -
glyceraldehyde-3-phosphate dehydrogenase (No2) | pmet_r_0486 + 9.57854e-06 prot_P00360 -> 1,3-bisphospho-D-glycerate + H+ + NADH | cytoplasm | - | TDH1 [YJL052W] | -
glyceraldehyde-3-phosphate dehydrogenase (No3) | pmet_r_0486 + 1.66334e-05 prot_P00358 -> 1,3-bisphospho-D-glycerate + H+ + NADH | cytoplasm | - | TDH2 [YJR009C] | -
phosphofructokinase (No2) | pmet_r_0886 + 4.3268e-07 prot_P16862 + 4.3268e-07 prot_P16861 -> ADP + D-fructose 1,6-bisphosphate + H+ | cytoplasm | - | PFK1 [YGR240C] and PFK2 [YMR205C] | -
hexokinase (D-fructose:ATP) (No2) | pmet_r_0533 + 1.0138e-06 prot_P04806 -> ADP + D-fructose 6-phosphate + H+ | cytoplasm | - | HXK1 [YFR053C] | -
hexokinase (D-fructose:ATP) (No3) | pmet_r_0533 + 2.1924e-06 prot_P04807 -> ADP + D-fructose 6-phosphate + H+ | cytoplasm | - | HXK2 [YGL253W] | -
hexokinase (D-glucose:ATP) (arm) | ATP + D-glucose -> pmet_r_0534 | cytoplasm | - | NGK1 [YLR446W] or GLK1 [YCL040W] or HXK1 [YFR053C] or HXK2 [YGL253W] | -
hexokinase (D-glucose:ATP) (No1) | 0.00016633 prot_Q06204 + pmet_r_0534 -> ADP + D-glucose 6-phosphate + H+ | cytoplasm | - | NGK1 [YLR446W] | -
hexokinase (D-glucose:ATP) (No2) | pmet_r_0534 + 1.0138e-06 prot_P17709 -> ADP + D-glucose 6-phosphate + H+ | cytoplasm | - | GLK1 [YCL040W] | -
hexokinase (D-glucose:ATP) (No3) | 1.0138e-06 prot_P04806 + pmet_r_0534 -> ADP + D-glucose 6-phosphate + H+ | cytoplasm | - | HXK1 [YFR053C] | -
hexokinase (D-glucose:ATP) (No4) | 2.1924e-06 prot_P04807 + pmet_r_0534 -> ADP + D-glucose 6-phosphate + H+ | cytoplasm | - | HXK2 [YGL253W] | -
hexokinase (D-mannose:ATP) (arm) | ATP + D-mannose -> pmet_r_0535 | cytoplasm | - | NGK1 [YLR446W] or HXK1 [YFR053C] or HXK2 [YGL253W] | -
hexokinase (D-mannose:ATP) (No1) | 4.4587e-06 prot_Q06204 + pmet_r_0535 -> ADP + D-mannose 6-phosphate + H+ | cytoplasm | - | NGK1 [YLR446W] | -
hexokinase (D-mannose:ATP) (No2) | 1.0138e-06 prot_P04806 + pmet_r_0535 -> ADP + D-mannose 6-phosphate + H+ | cytoplasm | - | HXK1 [YFR053C] | -
hexokinase (D-mannose:ATP) (No3) | 2.1924e-06 prot_P04807 + pmet_r_0535 -> ADP + D-mannose 6-phosphate + H+ | cytoplasm | - | HXK2 [YGL253W] | -
indole-3-pyruvate decarboxylase (arm) | H+ + indole-3-pyruvate -> pmet_r_0567 | cytoplasm | - | PDC6 [YGR087C] or PDC1 [YLR044C] or PDC5 [YLR134W] | -
indole-3-pyruvate decarboxylase (No1) | 4.4803e-06 prot_P26263 + pmet_r_0567 -> CO2 + indol-3-ylacetaldehyde | cytoplasm | - | PDC6 [YGR087C] | -
aldehyde dehydrogenase (tryptophol, NAD) (arm) | H+ + indol-3-ylacetaldehyde + NADH -> pmet_r_0186 | cytoplasm | - | ADH5 [YBR145W] or SFA1 [YDL168W] or ADH1 [YOL086C] | -
aldehyde dehydrogenase (tryptophol, NAD) (No1) | 3.1281e-05 prot_P38113 + pmet_r_0186 -> NAD + tryptophol | cytoplasm | - | ADH5 [YBR145W] | -
aldehyde dehydrogenase (tryptophol, NAD) (No2) | 8.0515e-06 prot_P32771 + pmet_r_0186 -> NAD + tryptophol | cytoplasm | - | SFA1 [YDL168W] | -
aldehyde dehydrogenase (tryptophol, NAD) (No3) | 3.0864e-07 prot_P00330 + pmet_r_0186 -> NAD + tryptophol | cytoplasm | - | ADH1 [YOL086C] | -
indole-3-pyruvate decarboxylase (No2) | 1.91571e-06 prot_P06169 + pmet_r_0567 -> CO2 + indol-3-ylacetaldehyde | cytoplasm | - | PDC1 [YLR044C] | -
indole-3-pyruvate decarboxylase (No3) | 4.4803e-06 prot_P16467 + pmet_r_0567 -> CO2 + indol-3-ylacetaldehyde | cytoplasm | - | PDC5 [YLR134W] | -
phosphoenolpyruvate carboxykinase (No1) | ATP + oxaloacetate + 4.4803e-06 prot_P10963 -> ADP + CO2 + phosphoenolpyruvate | cytoplasm | - | PCK1 [YKR097W] | -
pyruvate dehydrogenase (No1) | CoA [mitochondrion] + NAD [mitochondrion] + pyruvate [mitochondrion] + 3.9739e-06 prot_P09624 [cytoplasm] + 3.9739e-06 prot_P12695 [cytoplasm] + 3.9739e-06 prot_P16387 [cytoplasm] + 3.9739e-06 prot_P16451 [cytoplasm] + 3.9739e-06 prot_P32473 [cytoplasm] -> acetyl-CoA [mitochondrion] + CO2 [mitochondrion] + NADH [mitochondrion] | several | - | PDB1 [YBR221C] and PDA1 [YER178W] and LPD1 [YFL018C] and PDX1 [YGR193C] and LAT1 [YNL071W] | -
tetrahydrofolate aminomethyltransferase (No1) | 5,10-methenyl-THF [mitochondrion] + H2O [mitochondrion] + 1.6898e-07 prot_P09624 [cytoplasm] + 1.6898e-07 prot_P39726 [cytoplasm] + 1.6898e-07 prot_P48015 [cytoplasm] + 1.6898e-07 prot_P49095 [cytoplasm] -> 5-formyltetrahydrofolic acid [mitochondrion] + H+ [mitochondrion] | several | - | GCV3 [YAL044C] and GCV1 [YDR019C] and LPD1 [YFL018C] and GCV2 [YMR189W] | -
glycine-cleavage complex (lipoamide) (No1) | H+ [mitochondrion] + L-glycine [mitochondrion] + lipoamide [mitochondrion] + 4.2801e-07 prot_P09624 [cytoplasm] + 4.2801e-07 prot_P39726 [cytoplasm] + 4.2801e-07 prot_P48015 [cytoplasm] + 4.2801e-07 prot_P49095 [cytoplasm] -> CO2 [mitochondrion] + S(8)-aminomethyldihydrolipoamide [mitochondrion] | several | - | GCV3 [YAL044C] and GCV1 [YDR019C] and LPD1 [YFL018C] and GCV2 [YMR189W] | -
glycine-cleavage system (lipoamide) (No1) | S(8)-aminomethyldihydrolipoamide [mitochondrion] + THF [mitochondrion] + 1.6898e-07 prot_P09624 [cytoplasm] + 1.6898e-07 prot_P39726 [cytoplasm] + 1.6898e-07 prot_P48015 [cytoplasm] + 1.6898e-07 prot_P49095 [cytoplasm] -> 5,10-methylenetetrahydrofolate [mitochondrion] + ammonium [mitochondrion] + dihydrolipoamide [mitochondrion] | several | - | GCV3 [YAL044C] and GCV1 [YDR019C] and LPD1 [YFL018C] and GCV2 [YMR189W] | -
glycine-cleavage complex (lipoamide) (arm) | dihydrolipoamide + NAD -> pmet_r_0505 | mitochondrion | - | (GCV3 [YAL044C] and GCV1 [YDR019C] and LPD1 [YFL018C] and GCV2 [YMR189W]) or (KGD2 [YDR148C] and LPD1 [YFL018C] and KGD1 [YIL125W]) | -
glycine-cleavage complex (lipoamide) (No1) | 3.0899e-07 prot_P09624 [cytoplasm] + 3.0899e-07 prot_P39726 [cytoplasm] + 3.0899e-07 prot_P48015 [cytoplasm] + 3.0899e-07 prot_P49095 [cytoplasm] + pmet_r_0505 [mitochondrion] -> H+ [mitochondrion] + lipoamide [mitochondrion] + NADH [mitochondrion] | several | - | GCV3 [YAL044C] and GCV1 [YDR019C] and LPD1 [YFL018C] and GCV2 [YMR189W] | -
oxoglutarate dehydrogenase (lipoamide) (No1) | 2-oxoglutarate [mitochondrion] + H+ [mitochondrion] + lipoamide [mitochondrion] + 9.992e-06 prot_P09624 [cytoplasm] + 9.992e-06 prot_P19262 [cytoplasm] + 9.992e-06 prot_P20967 [cytoplasm] -> CO2 [mitochondrion] + S(8)-succinyldihydrolipoamide [mitochondrion] | several | - | KGD2 [YDR148C] and LPD1 [YFL018C] and KGD1 [YIL125W] | -
oxoglutarate dehydrogenase (dihydrolipoamide S-succinyltransferase) (No1) | CoA [mitochondrion] + S(8)-succinyldihydrolipoamide [mitochondrion] + 9.992e-06 prot_P09624 [cytoplasm] + 9.992e-06 prot_P19262 [cytoplasm] + 9.992e-06 prot_P20967 [cytoplasm] -> dihydrolipoamide [mitochondrion] + succinyl-CoA [mitochondrion] | several | - | KGD2 [YDR148C] and LPD1 [YFL018C] and KGD1 [YIL125W] | -
glycine-cleavage complex (lipoamide) (No2) | 9.992e-06 prot_P09624 [cytoplasm] + pmet_r_0505 [mitochondrion] + 9.992e-06 prot_P19262 [cytoplasm] + 9.992e-06 prot_P20967 [cytoplasm] -> H+ [mitochondrion] + lipoamide [mitochondrion] + NADH [mitochondrion] | several | - | KGD2 [YDR148C] and LPD1 [YFL018C] and KGD1 [YIL125W] | -
glycine-cleavage complex (lipoylprotein) (No1) | H+ [mitochondrion] + L-glycine [mitochondrion] + lipoylprotein [mitochondrion] + 1.6898e-07 prot_P09624 [cytoplasm] + 1.6898e-07 prot_P39726 [cytoplasm] + 1.6898e-07 prot_P48015 [cytoplasm] + 1.6898e-07 prot_P49095 [cytoplasm] -> CO2 [mitochondrion] + S(8)-aminomethyldihydrolipoylprotein [mitochondrion] | several | - | GCV3 [YAL044C] and GCV1 [YDR019C] and LPD1 [YFL018C] and GCV2 [YMR189W] | -
glycine-cleavage complex (lipoylprotein) (No1) | S(8)-aminomethyldihydrolipoylprotein [mitochondrion] + THF [mitochondrion] + 1.6898e-07 prot_P09624 [cytoplasm] + 1.6898e-07 prot_P39726 [cytoplasm] + 1.6898e-07 prot_P48015 [cytoplasm] + 1.6898e-07 prot_P49095 [cytoplasm] -> 5,10-methylenetetrahydrofolate [mitochondrion] + ammonium [mitochondrion] + dihydrolipoylprotein [mitochondrion] | several | - | GCV3 [YAL044C] and GCV1 [YDR019C] and LPD1 [YFL018C] and GCV2 [YMR189W] | -
glycine-cleavage complex (lipoylprotein) (No1) | dihydrolipoylprotein [mitochondrion] + NAD [mitochondrion] + 1.6898e-07 prot_P09624 [cytoplasm] + 1.6898e-07 prot_P39726 [cytoplasm] + 1.6898e-07 prot_P48015 [cytoplasm] + 1.6898e-07 prot_P49095 [cytoplasm] -> H+ [mitochondrion] + lipoylprotein [mitochondrion] + NADH [mitochondrion] | several | - | GCV3 [YAL044C] and GCV1 [YDR019C] and LPD1 [YFL018C] and GCV2 [YMR189W] | -
phosphopentomutase (arm) | alpha-D-ribose 1-phosphate(2-) -> pmet_r_0907 | cytoplasm | - | PGM1 [YKL127W] or PGM2 [YMR105C] or PRM15 [YMR278W] | -
phosphopentomutase (No1) | 1.292e-06 prot_P33401 + pmet_r_0907 -> ribose-5-phosphate | cytoplasm | - | PGM1 [YKL127W] | -
phosphopentomutase (reversible) (arm) | ribose-5-phosphate -> pmet_r_0907_REV | cytoplasm | - | PGM1 [YKL127W] or PGM2 [YMR105C] or PRM15 [YMR278W] | -
phosphopentomutase (reversible) (No1) | 1.292e-06 prot_P33401 + pmet_r_0907_REV -> alpha-D-ribose 1-phosphate(2-) | cytoplasm | - | PGM1 [YKL127W] | -
phosphopentomutase (reversible) (No2) | 1.292e-06 prot_P37012 + pmet_r_0907_REV -> alpha-D-ribose 1-phosphate(2-) | cytoplasm | - | PGM2 [YMR105C] | -
phosphopentomutase (reversible) (No3) | 1.6057e-06 prot_Q03262 + pmet_r_0907_REV -> alpha-D-ribose 1-phosphate(2-) | cytoplasm | - | PRM15 [YMR278W] | -
phosphopentomutase (No2) | 1.292e-06 prot_P37012 + pmet_r_0907 -> ribose-5-phosphate | cytoplasm | - | PGM2 [YMR105C] | -
phosphopentomutase (No3) | pmet_r_0907 + 1.6057e-06 prot_Q03262 -> ribose-5-phosphate | cytoplasm | - | PRM15 [YMR278W] | -
UDPglucose 4-epimerase (No1) | UDP-D-glucose + 6.8083e-06 prot_P04397 -> UDP-D-galactose | cytoplasm | - | GAL10 [YBR019C] | -
UDPglucose 4-epimerase (reversible) (No1) | UDP-D-galactose + 6.8083e-06 prot_P04397 -> UDP-D-glucose | cytoplasm | - | GAL10 [YBR019C] | -

Genes: PDC6, PDC1, PDC5, THI3, ACS1, ACS2, ADH2, ADH4, ADH3, ADH5, SFA1, ADH1, ADH7, YPR1, ADH6, HFD1, ALD3, ALD2, ALD6, ALD4, ALD5, FBA1, GPM1, ERR2, ENO1, ENO2, ERR3, ERR1, FBP1, PGI1, TDH3, TDH1, TDH2, GCV3, GCV1, LPD1, GCV2, KGD2, KGD1, NGK1, HXK1, HXK2, GLK1, PCK1, PFK2, PFK1, PGM2, PGM1, PGK1, YOR283W, PRM15, PDB1, PDA1, PDX1, LAT1, CDC19, PYK2, TPI1, GAL10, SHB17